Cardiolipin Biosynthesis CL(22:5(7Z,10Z,13Z,16Z,19Z)/18:0/22:5(4Z,7Z,10Z,13Z,16Z)/22:6(4Z,7Z,10Z,13Z,16Z,19Z)) (SMP0239214)

Organism: Homo sapiens
Category: Metabolite Pathway / Metabolic

Description:
Cardiolipin (CL) is an important component of the inner mitochondrial membrane where it constitutes about 20% of the total lipid composition. It is essential for the optimal function of numerous enzymes that are involved in mitochondrial energy metabolism (Wikipedia). Cardiolipin biosynthesis occurs mainly in the mitochondria, but there also exists an alternative synthesis route for CDP-diacylglycerol that takes place in the endoplasmic reticulum. This second route may supplement this pathway. All membrane-localized enzymes are coloured dark green in the image. First, dihydroxyacetone phosphate (or glycerone phosphate) from glycolysis is used by the cytosolic enzyme glycerol-3-phosphate dehydrogenase [NAD(+)] to synthesize sn-glycerol 3-phosphate. Second, the mitochondrial outer membrane enzyme glycerol-3-phosphate acyltransferase esterifies an acyl-group to the sn-1 position of sn-glycerol 3-phosphate to form 1-acyl-sn-glycerol 3-phosphate (lysophosphatidic acid or LPA). Third, the enzyme 1-acyl-sn-glycerol-3-phosphate acyltransferase converts LPA into phosphatidic acid (PA or 1,2-diacyl-sn-glycerol 3-phosphate) by esterifying an acyl-group to the sn-2 position of the glycerol backbone. PA is then transferred to the inner mitochondrial membrane to continue cardiolipin synthesis. Fourth, magnesium-dependent phosphatidate cytidylyltransferase catalyzes the conversion of PA into CDP-diacylglycerol. Fifth, CDP-diacylglycerol--glycerol-3-phosphate 3-phosphatidyltransferase synthesizes phosphatidylglycerophosphate (PGP). Sixth, phosphatidylglycerophosphatase and protein-tyrosine phosphatase dephosphorylates PGP to form phosphatidylglycerol (PG). Last, cardiolipin synthase catalyzes the synthesis of cardiolipin by transferring a phosphatidyl group from a second CDP-diacylglycerol to PG. It requires a divalent metal cation cofactor.

Reactions among these elements:
1. Dihydroxyacetone phosphate + NADH => Glycerol 3-phosphate + NAD; catalyst: Glycerol-3-phosphate dehydrogenase [NAD(+)], cytoplasmic (GPD1)
2. Clupanodonoyl-CoA + Glycerol 3-phosphate => Coenzyme A + LysoPA(22:5(7Z,10Z,13Z,16Z,19Z)/0:0); catalyst: Glycerol-3-phosphate acyltransferase (GPAM)
3. LysoPA(22:5(7Z,10Z,13Z,16Z,19Z)/0:0) + Stearoyl-CoA => PA(22:5(7Z,10Z,13Z,16Z,19Z)/18:0) + Coenzyme A; catalyst: 1-Acyl-sn-glycerol-3-phosphate acyltransferase epsilon (AGPAT5)
4. Cytidine triphosphate + PA(22:5(7Z,10Z,13Z,16Z,19Z)/18:0) => Pyrophosphate + CDP-DG(22:5(7Z,10Z,13Z,16Z,19Z)/18:0); catalyst: Phosphatidate cytidylyltransferase 2 (CDS2)
5. CDP-DG(22:5(7Z,10Z,13Z,16Z,19Z)/18:0) + Glycerol 3-phosphate => PGP(22:5(7Z,10Z,13Z,16Z,19Z)/18:0) + Cytidine monophosphate; catalyst: CDP-diacylglycerol--glycerol-3-phosphate 3-phosphatidyltransferase, mitochondrial (PGS1)

Proteins:
Glycerol-3-phosphate dehydrogenase [NAD(+)], cytoplasmic (GPD1, P21695); 1-Acyl-sn-glycerol-3-phosphate acyltransferase epsilon (AGPAT5, Q9NUQ2); Phosphatidate cytidylyltransferase 2 (CDS2, O95674); CDP-diacylglycerol--glycerol-3-phosphate 3-phosphatidyltransferase, mitochondrial (PGS1, Q32NB8); Phosphatidylglycerophosphatase and protein-tyrosine phosphatase 1 (PTPMT1, Q8WUK0); Cardiolipin synthase (CRLS1, Q9UJA2); Glycerol-3-phosphate acyltransferase

Genes in the diagram:
GPAM

Metabolites:
CDP-DG(22:5(4Z,7Z,10Z,13Z,16Z)/22:6(4Z,7Z,10Z,13Z,16Z,19Z)); CDP-DG(22:5(7Z,10Z,13Z,16Z,19Z)/18:0); Clupanodonoyl-CoA; Coenzyme A; Cytidine monophosphate; Cytidine triphosphate; Dihydroxyacetone phosphate; Glycerol 3-phosphate; Hydrogen Ion; LysoPA(22:5(7Z,10Z,13Z,16Z,19Z)/0:0); NAD; NADH; PA(22:5(7Z,10Z,13Z,16Z,19Z)/18:0); PG(16:0/16:0); PGP(22:5(7Z,10Z,13Z,16Z,19Z)/18:0); Phosphate; Pyrophosphate; Stearoyl-CoA; Water

References:
PMID 16678169, PMID 21173190, PMID 22409430, PMID 16460752, PMID 24549054, PMID 7772607, PMID 14702039, PMID 17974005